One subsystem of 1946415.0 (lanl/friendlyNets), a genome-scale metabolic model of Dialister sp. UBA1703: 6 reactions and 6 genes.
The model file names no subsystems; reactions are grouped by the subsystem or pathway that their identifiers have in BiGG, VMH, KEGG or MetaCyc, so a group may be only a fragment of its pathway.

1. 1-(5-phospho-D-ribosyl)-ATP:diphosphate phospho-alpha-D-ribosyl-transferase, EC 2.4.2.17
   ATP + PRPP → Phosphoribosyl-ATP + PPi + H+  (cytosol)
   Genes: MCI6791835.1

2. L-Histidinol:NAD+ oxidoreductase, EC 1.1.1.23
   L-Histidinol + NAD ⇌ L-Histidinal + NADH + H+  (cytosol)
   Genes: MCI6791836.1

3. L-Histidinal:NAD+ oxidoreductase, EC 1.1.1.23
   H2O + NAD + L-Histidinal → L-Histidine + NADH + 2 H+  (cytosol)
   Genes: MCI6791836.1

4. N-(5'-Phospho-D-ribosylformimino)-5-amino-1- (5''-phospho-D-ribosyl)-4-imidazolecarboxamide ketol-isomerase, EC 5.3.1.16
   phosphoribosylformiminoaicar-phosphate + H+ ⇌ phosphoribulosylformimino-AICAR-phosphate  (cytosol)
   Genes: MCI6792818.1

5. Imidazole-glycerol-3-phosphate synthase, EC 2.4.2.-, 4.1.3.-, 4.3.2.10
   L-Glutamine + phosphoribulosylformimino-AICAR-phosphate → D-erythro-imidazol-glycerol-phosphate + L-Glutamate + 2 H+ + AICAR  (cytosol)
   Genes: MCI6792819.1 or MCI6792817.1

6. Imidazole acetaldehyde:NAD+ oxidoreductase, EC 1.2.1.3
   Imidazole acetaldehyde + H2O + NAD → 4-Imidazoleacetate + NADH + 2 H+  (cytosol)
   Genes: MCI6791749.1

Genes: MCI6791835.1, MCI6791836.1, MCI6792818.1, MCI6792819.1, MCI6792817.1, MCI6791749.1

Subsystem: Histidine metabolism